Pathway: Metabolic pathways - Rhizobium grahamii (part 6 of 8)
KEGG pathway rgr01100
Organism: Rhizobium grahamii (Prokaryotes > Bacteria > Alphaproteobacteria > Rhizobium)
Projected from a reference pathway through KEGG orthologs, so not all of it need apply to this organism.

Further reactions
  Glycine <=> L-Threonine. L-Threonine <=> Glycine + Acetaldehyde (R00751, EC 4.1.2.48). Catalysed by threonine aldolase: FZ934_13465.
  Ammonia <=> Carbamoyl phosphate. ATP + Ammonia + HCO3- <=> ADP + Carbamoyl phosphate + H2O (R00150, EC 2.7.2.2). Catalysed by carbamate kinase: arcC (FZ934_02195).
  L-Aspartate <=> D-Aspartate (R00491, EC 5.1.1.13). Catalysed by aspartate racemase: FZ934_08890.
  Acetate <=> Acetyl adenylate. ATP + Acetate <=> Diphosphate + Acetyl adenylate (R00316, EC 6.2.1.1). Catalysed by acetyl-CoA synthetase: FZ934_14770.
  Acetyl adenylate <=> Acetyl-CoA. Acetyl adenylate + CoA <=> AMP + Acetyl-CoA (R00236, EC 6.2.1.1). Catalysed by acetyl-CoA synthetase: FZ934_14770.
  Acetaldehyde <=> Acetate. Acetaldehyde + NAD+ + H2O <=> Acetate + NADH + H+ (R00710, EC 1.2.1.3). Catalysed by aldehyde dehydrogenase (NAD+): FZ934_20125, FZ934_21250, FZ934_25625.
  Acetaldehyde <=> Acetate. Acetaldehyde + NADP+ + H2O <=> Acetate + NADPH + H+ (R00711, EC 1.2.1.-). Catalysed by aldehyde dehydrogenase: FZ934_09810.
  Methylphosphonate <=> alpha-D-Ribose 1-methylphosphonate 5-triphosphate. ATP + Methylphosphonate <=> alpha-D-Ribose 1-methylphosphonate 5-triphosphate + Adenine (R10185, EC 2.7.8.37). Catalysed by alpha-D-ribose 1-methylphosphonate 5-triphosphate synthase subunit PhnL: phnL (FZ934_17605); alpha-D-ribose 1-methylphosphonate 5-triphosphate synthase subunit PhnI: FZ934_17585; alpha-D-ribose 1-methylphosphonate 5-triphosphate synthase subunit PhnH: phnH (FZ934_17580).
  alpha-D-Ribose 1-methylphosphonate 5-triphosphate <=> alpha-D-Ribose 1-methylphosphonate 5-phosphate. alpha-D-Ribose 1-methylphosphonate 5-triphosphate + H2O <=> alpha-D-Ribose 1-methylphosphonate 5-phosphate + Diphosphate (R10186, EC 3.6.1.63). Catalysed by alpha-D-ribose 1-methylphosphonate 5-triphosphate diphosphatase: FZ934_03985, FZ934_17655.
  alpha-D-Ribose 1-methylphosphonate 5-phosphate <=> alpha-D-Ribose 1,2-cyclic phosphate 5-phosphate. alpha-D-Ribose 1-methylphosphonate 5-phosphate + S-Adenosyl-L-methionine + Reduced acceptor <=> alpha-D-Ribose 1,2-cyclic phosphate 5-phosphate + Methane + L-Methionine + 5'-Deoxyadenosine + Acceptor (R10204, EC 4.7.1.1). Catalysed by alpha-D-ribose 1-methylphosphonate 5-phosphate C-P lyase: FZ934_17590.
  alpha-D-Ribose 1,2-cyclic phosphate 5-phosphate <=> D-Ribose 1,5-bisphosphate. alpha-D-Ribose 1,2-cyclic phosphate 5-phosphate + H2O <=> D-Ribose 1,5-bisphosphate (R10205, EC 3.1.4.55). Catalysed by phosphoribosyl 1,2-cyclic phosphate phosphodiesterase: FZ934_06680.
  D-Ribose 1,5-bisphosphate <=> 5-Phospho-alpha-D-ribose 1-diphosphate. D-Ribose 1,5-bisphosphate + ATP <=> 5-Phospho-alpha-D-ribose 1-diphosphate + ADP (R06836, EC 2.7.4.23). Catalysed by ribose 1,5-bisphosphokinase: phnN (FZ934_17660).
  (S)-Lactate <=> Lactoyl-CoA. Lactoyl-CoA + Propanoate <=> (S)-Lactate + Propanoyl-CoA (R01449, EC 2.8.3.1). Catalysed by propionate CoA-transferase: FZ934_21805.
  Pyruvate <=> (R)-Lactate. (R)-Lactate + 2 Ferricytochrome c <=> Pyruvate + 2 Ferrocytochrome c + 2 H+ (R00197, EC 1.1.2.4). Catalysed by D-lactate dehydrogenase (cytochrome): FZ934_09055.
  Pyruvate <=> Acetyl-CoA. Pyruvate + CoA + NAD+ <=> Acetyl-CoA + CO2 + NADH + H+ (R00209, EC 1.2.1.104). Catalysed by pyruvate dehydrogenase E1 component subunit alpha: pdhA (FZ934_06075); pyruvate dehydrogenase E1 component subunit beta: FZ934_06080; dihydrolipoyl dehydrogenase: lpdA, FZ934_15085; pyruvate dehydrogenase E2 component (dihydrolipoyllysine-residue acetyltransferase): FZ934_06085.
  Pyruvate <=> L-Cysteine. L-Cysteine + H2O <=> Hydrogen sulfide + Pyruvate + Ammonia (R00782, EC 4.4.1.13). Catalysed by cysteine-S-conjugate beta-lyase: FZ934_05895; cysteine-S-conjugate beta-lyase: FZ934_26305.
  L-Cystine <=> Thiocysteine. L-Cystine + H2O <=> Pyruvate + Ammonia + Thiocysteine (R02408, EC 4.4.1.13). Catalysed by cysteine-S-conjugate beta-lyase: FZ934_05895; cysteine-S-conjugate beta-lyase: FZ934_26305.
  L-Cysteate <=> 3-Sulfopyruvate. L-Cysteate + 2-Oxoglutarate <=> 3-Sulfopyruvate + L-Glutamate (R02433, EC 2.6.1.1). Catalysed by aspartate aminotransferase: FZ934_10175, FZ934_24255.
  L-Cysteate <=> Pyruvate. L-Cysteate + H2O <=> Pyruvate + HSO3- + Ammonia (R07634, EC 4.4.1.25). Catalysed by L-cysteate sulfo-lyase: FZ934_21710.
  Pyruvate <=> D-Alanine. D-Alanine + 2-Oxoglutarate <=> Pyruvate + D-Glutamate (R01148, EC 2.6.1.21). Catalysed by D-alanine transaminase: FZ934_06165.
  D-Alanine <=> D-Alanyl-D-alanine. ATP + 2 D-Alanine <=> ADP + Orthophosphate + D-Alanyl-D-alanine (R01150, EC 6.3.2.4). Catalysed by D-alanine-D-alanine ligase: FZ934_14755.
  Pyruvate <=> D-Alanine. D-Amino acid + Pyruvate <=> 2-Oxo acid + D-Alanine (R01344, EC 2.6.1.21). Catalysed by D-alanine transaminase: FZ934_06165.
  Pyruvate <=> Mercaptopyruvate. Mercaptopyruvate + Thioredoxin <=> Hydrogen sulfide + Pyruvate + Thioredoxin disulfide (R03105, EC 2.8.1.2). Catalysed by thiosulfate/3-mercaptopyruvate sulfurtransferase: sseA (FZ934_05395), FZ934_26270.
  3-Sulfinylpyruvate <=> 3-Sulfino-L-alanine. 3-Sulfino-L-alanine + 2-Oxoglutarate <=> 3-Sulfinylpyruvate + L-Glutamate (R02619, EC 2.6.1.1). Catalysed by aspartate aminotransferase: FZ934_10175, FZ934_24255.
  L-Cysteine + [Enzyme]-cysteine <=> [Enzyme]-S-sulfanylcysteine. [Enzyme]-cysteine + L-Cysteine <=> [Enzyme]-S-sulfanylcysteine + L-Alanine (R07460, EC 2.8.1.7). Catalysed by cysteine desulfurase: FZ934_07055.
  Mercaptopyruvate <=> L-Cysteine. L-Cysteine + 2-Oxoglutarate <=> Mercaptopyruvate + Glutamate (R00896, EC 2.6.1.1). Catalysed by aspartate aminotransferase: FZ934_10175, FZ934_24255.
  Methylglyoxal <=> Hydroxyacetone. Methylglyoxal + NADH + H+ <=> Hydroxyacetone + NAD+ (R10718, EC 1.1.1.-). Catalysed by methylglyoxal reductase: FZ934_22315.
  Phosphoenolpyruvate <=> Pyruvate. Nucleoside triphosphate + Pyruvate <=> NDP + Phosphoenolpyruvate (R02320, EC 2.7.1.40). Catalysed by pyruvate kinase: pyk.
  Oxaloacetate <=> L-Aspartate. L-Aspartate + H2O + Oxygen <=> Oxaloacetate + Ammonia + Hydrogen peroxide (R00357, EC 1.4.3.16). Catalysed by L-aspartate oxidase: FZ934_24800.
  Glyoxylate <=> Glycolate. Glycolate + NAD+ <=> Glyoxylate + NADH + H+ (R00717, EC 1.1.1.26). Catalysed by glyoxylate reductase: FZ934_16745.
  2-Oxoglutarate <=> Succinyl-CoA. 2-Oxoglutarate + CoA + NAD+ <=> Succinyl-CoA + CO2 + NADH + H+ (R08549, EC 1.2.1.105). Catalysed by 2-oxoglutarate dehydrogenase E1 component: FZ934_09625, FZ934_15110; dihydrolipoyl dehydrogenase: lpdA, FZ934_15085; 2-oxoglutarate dehydrogenase E2 component (dihydrolipoamide succinyltransferase): odhB.
  D-Glutamate <=> D-Glutamine. D-Glutamine + H2O <=> D-Glutamate + Ammonia (R01579, EC 3.5.1.2). Catalysed by glutaminase: FZ934_07260; phosphoribosylformylglycinamidine synthase subunit PurQ / glutaminase: purQ.
  5'-Methylthioadenosine <=> 5'-S-Methyl-5'-thioinosine. 5'-Methylthioadenosine + H2O <=> 5'-S-Methyl-5'-thioinosine + Ammonia (R09660, EC 3.5.4.31). Catalysed by 5-methylthioadenosine/S-adenosylhomocysteine deaminase: FZ934_19505, FZ934_19580.
  Succinate semialdehyde <=> 2,4-Dihydroxyhept-2-enedioate. Succinate semialdehyde + Pyruvate <=> 2,4-Dihydroxyhept-2-enedioate (R01647, EC 4.1.2.52). Catalysed by 4-hydroxy-2-oxoheptanedioate aldolase: FZ934_19905, hpaI (FZ934_23270), FZ934_24955, FZ934_26965.
  2-Hydroxy-6-oxoocta-2,4,7-trienoate <=> 3-Vinylcatechol. 3-Vinylcatechol + Oxygen <=> 2-Hydroxy-6-oxoocta-2,4,7-trienoate (R05404, EC 1.13.11.2). Catalysed by catechol 2,3-dioxygenase: FZ934_02810.
  2-Methylpropanoyl-CoA <=> 2-Methylprop-2-enoyl-CoA. 2-Methylpropanoyl-CoA + Acceptor <=> 2-Methylprop-2-enoyl-CoA + Reduced acceptor (R02661, EC 1.3.8.1, 1.3.8.7). Catalysed by butyryl-CoA dehydrogenase: FZ934_27380; acyl-CoA dehydrogenase: FZ934_15710.
  2-Methylprop-2-enoyl-CoA <=> (S)-3-Hydroxyisobutyryl-CoA. 2-Methylprop-2-enoyl-CoA + H2O <=> (S)-3-Hydroxyisobutyryl-CoA (R04224, EC 4.2.1.17). Catalysed by enoyl-CoA hydratase: FZ934_18280; 3-hydroxyacyl-CoA dehydrogenase / enoyl-CoA hydratase / 3-hydroxybutyryl-CoA epimerase: FZ934_00200.
  (S)-3-Hydroxyisobutyrate <=> (S)-Methylmalonate semialdehyde. (S)-3-Hydroxyisobutyrate + NAD+ <=> (S)-Methylmalonate semialdehyde + NADH + H+ (R05066, EC 1.1.1.31). Catalysed by 3-hydroxyisobutyrate dehydrogenase: mmsB (FZ934_25325).
  (S)-Methylmalonate semialdehyde <=> Propanoyl-CoA. (S)-Methylmalonate semialdehyde + CoA + NAD+ <=> Propanoyl-CoA + CO2 + NADH + H+ (R00935, EC 1.2.1.27). Catalysed by malonate-semialdehyde dehydrogenase (acetylating) / methylmalonate-semialdehyde dehydrogenase: FZ934_00895.
  (S)-Methylmalonate semialdehyde <=> Methylmalonate. (S)-Methylmalonate semialdehyde + NAD+ + H2O <=> Methylmalonate + NADH + H+ (R03869, EC 1.2.1.3). Catalysed by aldehyde dehydrogenase (NAD+): FZ934_20125, FZ934_21250, FZ934_25625.
  (S)-Methylmalonate semialdehyde <=> L-3-Aminoisobutanoate. L-Alanine + (S)-Methylmalonate semialdehyde <=> Pyruvate + L-3-Aminoisobutanoate (R04187, EC 2.6.1.18). Catalysed by beta-alanine--pyruvate transaminase: FZ934_10630, FZ934_21880.
  2-Methylpropanoyl-CoA <=> [Dihydrolipoyllysine-residue (2-methylpropanoyl)transferase] S-(2-methylpropanoyl)dihydrolipoyllysine. 2-Methylpropanoyl-CoA + Enzyme N6-(dihydrolipoyl)lysine <=> CoA + [Dihydrolipoyllysine-residue (2-methylpropanoyl)transferase] S-(2-methylpropanoyl)dihydrolipoyllysine (R02662, EC 2.3.1.168). Catalysed by 2-oxoisovalerate dehydrogenase E2 component (dihydrolipoyl transacylase): FZ934_27365.
  Phosphatidylcholine <=> Phosphatidate. Phosphatidylcholine + H2O <=> Phosphatidate + Choline (R01310, EC 3.1.4.4). Catalysed by phospholipase D1/2: FZ934_24610.
  D-Phenylalanine <=> Phenylpyruvate. D-Phenylalanine + 2-Oxoglutarate <=> Phenylpyruvate + D-Glutamate (R01582, EC 2.6.1.21). Catalysed by D-alanine transaminase: FZ934_06165.
  Phenylacetic acid <=> Phenylacetaldehyde. Phenylacetaldehyde + NAD+ + H2O <=> Phenylacetic acid + NADH + H+ (R02536, EC 1.2.1.39). Catalysed by phenylacetaldehyde dehydrogenase: FZ934_19600.
  Benzene-1,2,4-triol <=> 2-Maleylacetate. Benzene-1,2,4-triol + Oxygen <=> 2-Maleylacetate (R03891, EC 1.13.11.37). Catalysed by hydroxyquinol 1,2-dioxygenase: FZ934_22060, FZ934_22100.
  Benzene-1,2,4-triol <=> 3-Hydroxy-cis,cis-muconate. Benzene-1,2,4-triol + Oxygen <=> 3-Hydroxy-cis,cis-muconate (R04061, EC 1.13.11.37). Catalysed by hydroxyquinol 1,2-dioxygenase: FZ934_22060, FZ934_22100.
  L-Phenylalanine <=> N-Acetyl-L-phenylalanine. Acetyl-CoA + L-Phenylalanine <=> CoA + N-Acetyl-L-phenylalanine (R00693, EC 2.3.1.53). Catalysed by L-phenylalanine/L-methionine N-acetyltransferase: FZ934_09195.
  L-Phenylalanine <=> 2-Phenylacetamide. L-Phenylalanine + Oxygen <=> 2-Phenylacetamide + CO2 (R00698, EC 1.11.1.21). Catalysed by catalase-peroxidase: katG (FZ934_23435).
  L-Phenylalanine <=> Phenethylamine. L-Phenylalanine <=> Phenethylamine + CO2 (R00699, EC 4.1.1.28). Catalysed by aromatic-L-amino-acid/L-tryptophan decarboxylase: FZ934_23285.
  4-Hydroxyphenylacetaldehyde <=> 4-Hydroxyphenylacetate. 4-Hydroxyphenylacetaldehyde + NAD+ + H2O <=> 4-Hydroxyphenylacetate + NADH + H+ (R02695, EC 1.2.1.39). Catalysed by phenylacetaldehyde dehydrogenase: FZ934_19600.
  4-Hydroxyphenylacetate <=> 3,4-Dihydroxyphenylacetate. 4-Hydroxyphenylacetate + Oxygen + NADH + H+ <=> 3,4-Dihydroxyphenylacetate + NAD+ + H2O (R02698, EC 1.14.14.9). Catalysed by 4-hydroxyphenylacetate 3-monooxygenase: FZ934_23355.
  Mandelonitrile <=> Prunasin. Prunasin + H2O <=> Mandelonitrile + D-Glucose (R02558, EC 3.2.1.21). Catalysed by beta-glucosidase: FZ934_13945.
  Prunasin <=> Amygdalin. Prunasin + D-Glucose <=> Amygdalin + H2O (R02985, EC 3.2.1.21). Catalysed by beta-glucosidase: FZ934_13945.
  Isoquercitrin <=> Rutin. Rutin + H2O <=> Isoquercitrin + beta-L-Rhamnose (R13063, EC 3.2.1.40). Catalysed by alpha-L-rhamnosidase: FZ934_26445.
  Quercetin <=> Isoquercitrin. Isoquercitrin + H2O <=> Quercetin + beta-D-Glucose (R13065, EC 3.2.1.21). Catalysed by beta-glucosidase: FZ934_13945.
  4-Coumaryl alcohol <=> p-Hydroxyphenyl lignin (R04007, EC 1.11.1.21). Catalysed by catalase-peroxidase: katG.
  Coniferyl alcohol <=> Guaiacyl lignin (R02596, EC 1.11.1.21). Catalysed by catalase-peroxidase: katG.
  Sinapyl alcohol <=> Syringyl lignin (R03919, EC 1.11.1.21). Catalysed by catalase-peroxidase: katG.
  Itaconate <=> Itaconyl-CoA. ATP + Itaconate + CoA <=> ADP + Orthophosphate + Itaconyl-CoA (R02404, EC 6.2.1.5). Catalysed by succinyl-CoA synthetase alpha subunit: sucD; succinyl-CoA synthetase beta subunit: sucC.
  Glycerone phosphate <=> Methylglyoxal. Glycerone phosphate <=> Methylglyoxal + Orthophosphate (R01016, EC 4.2.3.3). Catalysed by methylglyoxal synthase: FZ934_17545.
  2-Deoxy-5-keto-D-gluconic acid 6-phosphate <=> 2-Deoxy-5-keto-D-gluconic acid. 2-Deoxy-5-keto-D-gluconic acid + ATP <=> 2-Deoxy-5-keto-D-gluconic acid 6-phosphate + ADP (R05661, EC 2.7.1.92). Catalysed by 5-dehydro-2-deoxygluconokinase: iolC (FZ934_03395), iolC (FZ934_08510).
  D-Fructose 6-phosphate <=> D-Fructose 1,6-bisphosphate. Diphosphate + D-Fructose 6-phosphate <=> Orthophosphate + D-Fructose 1,6-bisphosphate (R00764, EC 2.7.1.90). Catalysed by diphosphate-dependent phosphofructokinase: FZ934_09350.
  D-Ribulose 5-phosphate <=> D-Ribulose. ATP + D-Ribulose <=> ADP + D-Ribulose 5-phosphate (R01526, EC 2.7.1.47). Catalysed by D-ribulokinase: FZ934_14200, FZ934_27580; D-ribulokinase: FZ934_22520.
  D-Ribulose <=> Ribitol. Ribitol + NAD+ <=> D-Ribulose + NADH + H+ (R01895, EC 1.1.1.56). Catalysed by ribitol 2-dehydrogenase: FZ934_27575.
  GTP <=> GMP. GTP + H2O <=> GMP + Diphosphate (R00426, EC 3.6.1.9). Catalysed by nucleoside triphosphate diphosphatase: mazG.
  GTP <=> Guanosine 3'-diphosphate 5'-triphosphate. ATP + GTP <=> AMP + Guanosine 3'-diphosphate 5'-triphosphate (R00429, EC 2.7.6.5). Catalysed by GTP diphosphokinase / guanosine-3',5'-bis(diphosphate) 3'-diphosphatase: FZ934_03460.
  Guanosine 3'-diphosphate 5'-triphosphate <=> Guanosine 3',5'-bis(diphosphate). Guanosine 3'-diphosphate 5'-triphosphate + H2O <=> Guanosine 3',5'-bis(diphosphate) + Orthophosphate (R03409, EC 3.6.1.11, 3.6.1.40). Catalysed by exopolyphosphatase / guanosine-5'-triphosphate,3'-diphosphate pyrophosphatase: ppx (FZ934_04015).
  Guanosine 3',5'-bis(diphosphate) <=> GDP. Guanosine 3',5'-bis(diphosphate) + H2O <=> GDP + Diphosphate (R00336, EC 3.1.7.2). Catalysed by GTP diphosphokinase / guanosine-3',5'-bis(diphosphate) 3'-diphosphatase: FZ934_03460.
  GDP <=> GTP. GTP + Pyruvate <=> GDP + Phosphoenolpyruvate (R00430, EC 2.7.1.40). Catalysed by pyruvate kinase: pyk.
  GTP <=> 3',5'-Cyclic GMP. GTP <=> 3',5'-Cyclic GMP + Diphosphate (R00434, EC 4.6.1.1). Catalysed by adenylate cyclase: FZ934_04040, FZ934_08795, FZ934_11120, FZ934_13625, FZ934_14135, FZ934_14275, FZ934_14670, FZ934_16760, FZ934_17730, FZ934_19325, FZ934_21275, FZ934_22265, FZ934_23425, FZ934_24000, FZ934_25745, FZ934_25825, FZ934_26700, FZ934_26765.
  Guanine <=> GMP. GMP + Diphosphate <=> Guanine + 5-Phospho-alpha-D-ribose 1-diphosphate (R01229, EC 2.4.2.22, 2.4.2.8). Catalysed by hypoxanthine phosphoribosyltransferase: hpt (FZ934_14920); xanthine phosphoribosyltransferase: FZ934_05305.
  Xanthine <=> Xanthosine 5'-phosphate. Xanthosine 5'-phosphate + Diphosphate <=> Xanthine + 5-Phospho-alpha-D-ribose 1-diphosphate (R02142, EC 2.4.2.22, 2.4.2.8). Catalysed by hypoxanthine phosphoribosyltransferase: hpt; xanthine phosphoribosyltransferase: FZ934_05305.
  Xanthosine 5'-phosphate <=> Xanthosine. Xanthosine 5'-phosphate + H2O <=> Xanthosine + Orthophosphate (R02719, EC 3.1.3.5). Catalysed by 5'/3'-nucleotidase: surE; 5'-nucleotidase / UDP-sugar diphosphatase: FZ934_13350.
  Xanthosine <=> Xanthine. Xanthosine + Orthophosphate <=> Xanthine + alpha-D-Ribose 1-phosphate (R02297, EC 2.4.2.1). Catalysed by purine-nucleoside phosphorylase: FZ934_17315.
  dGTP <=> dGMP. dGTP + H2O <=> dGMP + Diphosphate (R01855, EC 3.6.1.-). Catalysed by XTP/dITP diphosphohydrolase: rdgB (FZ934_18325).
  dGTP <=> Deoxyguanosine. dGTP + H2O <=> Deoxyguanosine + Triphosphate (R01856, EC 3.1.5.1). Catalysed by dGTPase: FZ934_05530.
  Deoxyguanosine <=> dGMP. dGMP + H2O <=> Deoxyguanosine + Orthophosphate (R01968, EC 3.1.3.5, 3.1.3.89). Catalysed by 5'/3'-nucleotidase: surE; 5'-nucleotidase: FZ934_03555; 5'-nucleotidase / UDP-sugar diphosphatase: FZ934_13350.
  Deoxyguanosine <=> Guanine. Deoxyguanosine + Orthophosphate <=> Guanine + 2-Deoxy-D-ribose 1-phosphate (R01969, EC 2.4.2.1). Catalysed by purine-nucleoside phosphorylase: FZ934_17315.
  Dihydrofolate <=> Folate. Dihydrofolate + NAD+ <=> Folate + NADH + H+ (R02235, EC 1.5.1.3). Catalysed by dihydrofolate reductase: FZ934_09020.
  Folate <=> Tetrahydrofolate. Tetrahydrofolate + 2 NAD+ <=> Folate + 2 NADH + 2 H+ (R00937, EC 1.5.1.3). Catalysed by dihydrofolate reductase: FZ934_09020.
  Tetrahydrofolate <=> 10-Formyltetrahydrofolate. 10-Formyltetrahydrofolate + H2O <=> Formate + Tetrahydrofolate (R00944, EC 3.5.1.10). Catalysed by formyltetrahydrofolate deformylase: purU (FZ934_17155), purU (FZ934_26670).
  Folinic acid <=> 5,10-Methenyltetrahydrofolate. ATP + Folinic acid + H+ <=> ADP + Orthophosphate + 5,10-Methenyltetrahydrofolate (R02301, EC 6.3.3.2). Catalysed by 5-formyltetrahydrofolate cyclo-ligase: FZ934_12900.
  Tetrahydrofolate <=> 10-Formyltetrahydrofolate. L-Methionyl-tRNA + 10-Formyltetrahydrofolate <=> Tetrahydrofolate + N-Formylmethionyl-tRNA (R03940, EC 2.1.2.9). Catalysed by methionyl-tRNA formyltransferase: FZ934_18595.
  Tetrahydrofolate <=> 5,10-Methenyltetrahydrofolate. 5'-Phosphoribosylglycinamide + 5,10-Methenyltetrahydrofolate + H2O <=> 5'-Phosphoribosyl-N-formylglycinamide + Tetrahydrofolate (R04326, EC 2.1.2.2). Catalysed by phosphoribosylglycinamide formyltransferase 1: FZ934_03990.
  Folate <=> Tetrahydrofolate. Tetrahydrofolate + 2 NADP+ <=> Folate + 2 NADPH + 2 H+ (R00940, EC 1.5.1.3). Catalysed by dihydrofolate reductase: FZ934_09020.
  Dihydrofolate <=> Folate. Dihydrofolate + NADP+ <=> Folate + NADPH + H+ (R02236, EC 1.5.1.3). Catalysed by dihydrofolate reductase: FZ934_09020.
  Thiosulfate <=> Sulfite. Thiosulfate + Cyanide ion <=> Sulfite + Thiocyanate (R01931, EC 2.8.1.1). Catalysed by thiosulfate/3-mercaptopyruvate sulfurtransferase: sseA, FZ934_26270.
  AMP <=> Adenine. AMP + H2O <=> Adenine + D-Ribose 5-phosphate (R00182, EC 3.2.2.4). Catalysed by AMP nucleosidase: amn (FZ934_03315).
  Adenosine <=> Adenine. Adenosine + Orthophosphate <=> Adenine + alpha-D-Ribose 1-phosphate (R01561, EC 2.4.2.1). Catalysed by purine-nucleoside phosphorylase: FZ934_17315; purine-nucleoside/S-methyl-5'-thioadenosine phosphorylase / adenosine deaminase: pgeF.
  AMP <=> Adenine. AMP + Diphosphate <=> Adenine + 5-Phospho-alpha-D-ribose 1-diphosphate (R00190, EC 2.4.2.7). Catalysed by adenine phosphoribosyltransferase: FZ934_10370.
  ATP <=> AMP. ATP + H2O <=> AMP + Diphosphate (R00087, EC 3.6.1.9). Catalysed by nucleoside triphosphate diphosphatase: mazG.
  ATP <=> 3',5'-Cyclic AMP. ATP <=> 3',5'-Cyclic AMP + Diphosphate (R00089, EC 4.6.1.1). Catalysed by adenylate cyclase: FZ934_04040, FZ934_08795, FZ934_11120, FZ934_13625, FZ934_14135, FZ934_14275, FZ934_14670, FZ934_16760, FZ934_17730, FZ934_19325, FZ934_21275, FZ934_22265, FZ934_23425, FZ934_24000, FZ934_25745, FZ934_25825, FZ934_26700, FZ934_26765.
  dATP <=> dADP. dATP + Pyruvate <=> dADP + Phosphoenolpyruvate (R01138, EC 2.7.1.40). Catalysed by pyruvate kinase: pyk.
  dADP <=> dAMP. ATP + dAMP <=> ADP + dADP (R01547, EC 2.7.4.3). Catalysed by adenylate kinase: FZ934_04645.
  dAMP <=> Deoxyadenosine. dAMP + H2O <=> Deoxyadenosine + Orthophosphate (R02088, EC 3.1.3.5, 3.1.3.89). Catalysed by 5'/3'-nucleotidase: surE; 5'-nucleotidase: FZ934_03555; 5'-nucleotidase / UDP-sugar diphosphatase: FZ934_13350.
  Deoxyadenosine <=> Deoxyinosine. Deoxyadenosine + H2O <=> Deoxyinosine + Ammonia (R02556, EC 3.5.4.4). Catalysed by adenosine deaminase: FZ934_17290.
  Deoxyadenosine <=> Adenine. Deoxyadenosine + Orthophosphate <=> Adenine + 2-Deoxy-D-ribose 1-phosphate (R02557, EC 2.4.2.1). Catalysed by purine-nucleoside phosphorylase: FZ934_17315.
  Methanesulfonic acid <=> Sulfite. Methanesulfonic acid + Reduced FMN + Oxygen <=> FMN + Sulfite + H2O + Formaldehyde (R10206, EC 1.14.14.34, 1.14.14.5). Catalysed by FMN reductase: msuE (FZ934_12035); alkanesulfonate monooxygenase: ssuD (FZ934_07630), FZ934_23790.
  L-Methionine <=> Methanethiol. L-Methionine + H2O <=> Methanethiol + Ammonia + 2-Oxobutanoate (R00654, EC 4.4.1.11). Catalysed by methionine-gamma-lyase: FZ934_00155.
  L-Methionine <=> L-Methionine S-oxide. L-Methionine + Thioredoxin disulfide + H2O <=> L-Methionine S-oxide + Thioredoxin (R02025, EC 1.8.4.14). Catalysed by L-methionine (R)-S-oxide reductase: FZ934_09915.
  S-Methyl-5-thio-D-ribulose 1-phosphate <=> S-Methyl-1-thio-D-xylulose 5-phosphate (R12718, EC 5.3.3.23). Catalysed by S-methyl-5-thioribulose 1-phosphate isomerase: FZ934_26435.
  Cob(II)yrinate a,c diamide <=> Cob(I)yrinate a,c diamide. 2 Cob(II)yrinate a,c diamide + Reduced FMN <=> 2 Cob(I)yrinate a,c diamide + FMN + 2 H+ (R05218, EC 1.16.8.-). Catalysed by cob(II)yrinic acid a,c-diamide reductase: FZ934_07135.
  Cob(I)yrinate a,c diamide <=> Adenosyl cobyrinate a,c diamide. Cob(I)yrinate a,c diamide + ATP <=> Adenosyl cobyrinate a,c diamide + Triphosphate (R05220, EC 2.5.1.17). Catalysed by cob(I)alamin adenosyltransferase: FZ934_14850; cob(I)alamin adenosyltransferase: cobO.
  1-(5'-Phosphoribosyl)-5-amino-4-imidazolecarboxamide <=> 5-Amino-4-imidazolecarboxyamide. 1-(5'-Phosphoribosyl)-5-amino-4-imidazolecarboxamide + Diphosphate <=> 5-Amino-4-imidazolecarboxyamide + 5-Phospho-alpha-D-ribose 1-diphosphate (R04378, EC 2.4.2.7). Catalysed by adenine phosphoribosyltransferase: FZ934_10370.
  Hypoxanthine <=> Adenine. Adenine + H2O <=> Hypoxanthine + Ammonia (R01244, EC 3.5.4.2). Catalysed by adenine deaminase: ade (FZ934_10640), FZ934_12645, FZ934_19555.
  Hypoxanthine <=> Deoxyinosine. Deoxyinosine + Orthophosphate <=> Hypoxanthine + 2-Deoxy-D-ribose 1-phosphate (R02748, EC 2.4.2.1). Catalysed by purine-nucleoside phosphorylase: FZ934_17315.
  IMP <=> Hypoxanthine. IMP + Diphosphate <=> Hypoxanthine + 5-Phospho-alpha-D-ribose 1-diphosphate (R01132, EC 2.4.2.8). Catalysed by hypoxanthine phosphoribosyltransferase: hpt.
  Dimethylallyl diphosphate <=> tRNA containing 6-isopentenyladenosine. Dimethylallyl diphosphate + tRNA adenine <=> Diphosphate + tRNA containing 6-isopentenyladenosine (R01122, EC 2.5.1.75). Catalysed by tRNA dimethylallyltransferase: miaA (FZ934_08990).
  3-Methyl-2-oxobutanoic acid <=> [Dihydrolipoyllysine-residue (2-methylpropanoyl)transferase] S-(2-methylpropanoyl)dihydrolipoyllysine. 3-Methyl-2-oxobutanoic acid + Enzyme N6-(lipoyl)lysine <=> [Dihydrolipoyllysine-residue (2-methylpropanoyl)transferase] S-(2-methylpropanoyl)dihydrolipoyllysine + CO2 (R01701, EC 1.2.4.4). Catalysed by 2-oxoisovalerate dehydrogenase E1 component subunit alpha: FZ934_27375.
  2-Oxobutanoate <=> 2-(alpha-Hydroxypropyl)thiamine diphosphate. 2-Oxobutanoate + Thiamin diphosphate <=> 2-(alpha-Hydroxypropyl)thiamine diphosphate + CO2 (R10996, EC 1.2.4.4). Catalysed by 2-oxoisovalerate dehydrogenase E1 component subunit alpha: FZ934_27375.
  2-(alpha-Hydroxypropyl)thiamine diphosphate <=> Enzyme N6-(S-propyldihydrolipoyl)lysine. 2-(alpha-Hydroxypropyl)thiamine diphosphate + Enzyme N6-(lipoyl)lysine <=> Enzyme N6-(S-propyldihydrolipoyl)lysine + Thiamin diphosphate (R10997, EC 1.2.4.4). Catalysed by 2-oxoisovalerate dehydrogenase E1 component subunit alpha: FZ934_27375.
  (S)-3-Methyl-2-oxopentanoic acid <=> [Dihydrolipoyllysine-residue (2-methylpropanoyl)transferase] S-(2-methylbutanoyl)dihydrolipoyllysine. (S)-3-Methyl-2-oxopentanoic acid + Enzyme N6-(lipoyl)lysine <=> [Dihydrolipoyllysine-residue (2-methylpropanoyl)transferase] S-(2-methylbutanoyl)dihydrolipoyllysine + CO2 (R04225, EC 1.2.4.4). Catalysed by 2-oxoisovalerate dehydrogenase E1 component subunit alpha: FZ934_27375.
  (S)-2-Methylbutanoyl-CoA <=> [Dihydrolipoyllysine-residue (2-methylpropanoyl)transferase] S-(2-methylbutanoyl)dihydrolipoyllysine. (S)-2-Methylbutanoyl-CoA + Enzyme N6-(dihydrolipoyl)lysine <=> CoA + [Dihydrolipoyllysine-residue (2-methylpropanoyl)transferase] S-(2-methylbutanoyl)dihydrolipoyllysine (R03174, EC 2.3.1.168). Catalysed by 2-oxoisovalerate dehydrogenase E2 component (dihydrolipoyl transacylase): FZ934_27365.
  alpha-D-Glucose <=> D-Fructose (R00878, EC 5.3.1.5). Catalysed by xylose isomerase: xylA (FZ934_14015).
  D-Fructose <=> D-Fructose 6-phosphate. ATP + D-Fructose <=> ADP + D-Fructose 6-phosphate (R00760, EC 2.7.1.4). Catalysed by fructokinase: FZ934_18785.
  D-Fructose 1-phosphate <=> Glycerone phosphate. D-Fructose 1-phosphate <=> Glycerone phosphate + D-Glyceraldehyde (R02568, EC 4.1.2.13). Catalysed by fructose-bisphosphate aldolase, class I: FZ934_13035.
  D-Mannose <=> D-Mannose 6-phosphate. Protein N(pi)-phospho-L-histidine + D-Mannose <=> Protein histidine + D-Mannose 6-phosphate (R02630, EC 2.7.1.191). Catalysed by mannose PTS system EIIA component: FZ934_16535.
  alpha-D-Glucose <=> beta-D-Glucose (R01602, EC 5.1.3.3). Catalysed by aldose 1-epimerase: FZ934_15830.
  beta-D-Glucose <=> beta-D-Glucose 6-phosphate. ATP + beta-D-Glucose <=> ADP + beta-D-Glucose 6-phosphate (R01600, EC 2.7.1.2). Catalysed by glucokinase: FZ934_17550.
  beta-D-Glucose <=> beta-D-Glucose 6-phosphate. Polyphosphate + beta-D-Glucose <=> Polyphosphate + beta-D-Glucose 6-phosphate (R02187, EC 2.7.1.63). Catalysed by polyphosphate glucokinase: FZ934_21565.
  alpha-D-Glucose <=> Dextrin. Dextrin + H2O <=> D-Glucose + Dextrin (R01791, EC 3.2.1.3). Catalysed by glucoamylase: FZ934_23375.
  CTP <=> CMP. CTP + H2O <=> CMP + Diphosphate (R00515, EC 3.6.1.9, 3.6.1.-). Catalysed by nucleoside triphosphate diphosphatase: mazG; nucleoside triphosphate pyrophosphatase: FZ934_00315, FZ934_16385.
  CMP <=> Cytidine. CMP + H2O <=> Cytidine + Orthophosphate (R00511, EC 3.1.3.5). Catalysed by 5'/3'-nucleotidase: surE; 5'-nucleotidase / UDP-sugar diphosphatase: FZ934_13350.
  Cytidine <=> Uridine. Cytidine + H2O <=> Uridine + Ammonia (R01878, EC 3.5.4.5). Catalysed by cytidine deaminase: FZ934_17320.
  Uracil <=> Cytosine. Cytosine + H2O <=> Uracil + Ammonia (R00974, EC 3.5.4.1). Catalysed by cytosine/creatinine deaminase: FZ934_21440, FZ934_27495.
  Uracil <=> Pseudouridine 5'-phosphate. Uracil + D-Ribose 5-phosphate <=> Pseudouridine 5'-phosphate + H2O (R01055, EC 4.2.1.70). Catalysed by pseudouridylate synthase: FZ934_07340.
  CDP <=> CMP. ATP + CMP <=> ADP + CDP (R00512, EC 2.7.4.25). Catalysed by CMP/dCMP kinase: FZ934_16980.
  dCTP <=> dUTP. dCTP + H2O <=> dUTP + Ammonia (R02325, EC 3.5.4.13). Catalysed by dCTP deaminase: FZ934_19000.
  dUDP <=> dUMP. ATP + dUMP <=> ADP + dUDP (R02098, EC 2.7.4.9). Catalysed by dTMP kinase: FZ934_06655.
  L-Lysine <=> (3S)-3,6-Diaminohexanoate (R00461, EC 5.4.3.2). Catalysed by lysine 2,3-aminomutase: FZ934_15720.
  D-Lysine <=> 6-Amino-2-oxohexanoate. D-Lysine + 2-Oxo acid <=> 6-Amino-2-oxohexanoate + D-Amino acid (R02851, EC 2.6.1.21). Catalysed by D-alanine transaminase: FZ934_06165.
  Cadaverine <=> 5-Aminopentanal. Cadaverine + H2O + Oxygen <=> 5-Aminopentanal + Ammonia + Hydrogen peroxide (R06740, EC 1.4.3.21). Catalysed by primary-amine oxidase: FZ934_27355.
  L-Serine <=> Dehydroalanine. L-Serine <=> Dehydroalanine + H2O (R00590, EC 4.3.1.17). Catalysed by L-serine dehydratase: FZ934_06380; L-serine/L-threonine ammonia-lyase: FZ934_15955.
  L-Serine <=> 5,10-Methylenetetrahydromethanopterin. L-Serine + 5,6,7,8-Tetrahydromethanopterin <=> 5,10-Methylenetetrahydromethanopterin + Glycine + H2O (R09099, EC 2.1.2.1). Catalysed by glycine hydroxymethyltransferase: FZ934_04130.
  D-Glycerate <=> 2-Hydroxy-3-oxopropanoate. D-Glycerate + NAD+ <=> 2-Hydroxy-3-oxopropanoate + NADH + H+ (R01745, EC 1.1.1.60). Catalysed by 2-hydroxy-3-oxopropionate reductase: FZ934_11680.
  D-Glycerate <=> 2-Hydroxy-3-oxopropanoate. D-Glycerate + NADP+ <=> 2-Hydroxy-3-oxopropanoate + NADPH + H+ (R01747, EC 1.1.1.60). Catalysed by 2-hydroxy-3-oxopropionate reductase: FZ934_11680.
  N-Acetyl-D-glucosamine <=> N-Acetyl-alpha-D-glucosamine 1-phosphate. N-Acetyl-D-glucosamine + ATP <=> N-Acetyl-alpha-D-glucosamine 1-phosphate + ADP (R08968, EC 2.7.1.162, 2.7.1.-). Catalysed by N-acetylmuramate 1-kinase: tsaE.
  Chitobiose <=> N-Acetyl-D-glucosamine. Chitobiose + H2O <=> 2 N-Acetyl-D-glucosamine (R00022, EC 3.2.1.52). Catalysed by beta-N-acetylhexosaminidase: nagZ (FZ934_05545), FZ934_21290; hexosaminidase: FZ934_19995, FZ934_24780.
  Uroporphyrinogen I <=> Coproporphyrinogen I. Uroporphyrinogen I <=> Coproporphyrinogen I + 4 CO2 (R04972, EC 4.1.1.37). Catalysed by uroporphyrinogen decarboxylase: FZ934_16375, FZ934_20380.
  Heme <=> Heme O. Heme + H2O + trans,trans-Farnesyl diphosphate <=> Heme O + Diphosphate (R07411, EC 2.5.1.141). Catalysed by heme o synthase: FZ934_01810.
  Hydroxyproline <=> L-1-Pyrroline-3-hydroxy-5-carboxylate. Hydroxyproline + NAD+ <=> L-1-Pyrroline-3-hydroxy-5-carboxylate + NADH + H+ (R03291, EC 1.5.1.2). Catalysed by pyrroline-5-carboxylate reductase: FZ934_10250, FZ934_21890.
  Hydroxyproline <=> L-1-Pyrroline-3-hydroxy-5-carboxylate. Hydroxyproline + NADP+ <=> L-1-Pyrroline-3-hydroxy-5-carboxylate + NADPH + H+ (R03293, EC 1.5.1.2). Catalysed by pyrroline-5-carboxylate reductase: FZ934_10250, FZ934_21890.
  L-Proline <=> D-Proline (R01255, EC 5.1.1.4). Catalysed by proline racemase: FZ934_22355.
  alpha-D-Ribose 1-phosphate <=> D-Ribose 5-phosphate (R01057, EC 5.4.2.2, 5.4.2.7). Catalysed by phosphoglucomutase: FZ934_13685; phosphopentomutase: FZ934_17285.
  UMP <=> UTP. UTP + H2O <=> UMP + Diphosphate (R00662, EC 3.6.1.9, 3.6.1.-). Catalysed by nucleoside triphosphate diphosphatase: mazG; nucleoside triphosphate pyrophosphatase: FZ934_00315, FZ934_16385.
  UMP <=> Uridine. UMP + H2O <=> Uridine + Orthophosphate (R00963, EC 3.1.3.5). Catalysed by 5'/3'-nucleotidase: surE; 5'-nucleotidase / UDP-sugar diphosphatase: FZ934_13350.
  UMP <=> Uracil. UMP + Diphosphate <=> Uracil + 5-Phospho-alpha-D-ribose 1-diphosphate (R00966, EC 2.4.2.9). Catalysed by uracil phosphoribosyltransferase: FZ934_17295.
  Thiamin diphosphate <=> Thiamin monophosphate. Thiamin diphosphate + H2O <=> Thiamin monophosphate + Orthophosphate (R00615, EC 3.6.1.-). Catalysed by ribosome biogenesis GTPase / thiamine phosphate phosphatase: rsgA.
  Thiamin diphosphate <=> Thiamin triphosphate. Thiamin diphosphate + ADP <=> Thiamin triphosphate + AMP (R11319, EC 2.7.4.3). Catalysed by adenylate kinase: FZ934_04645.
  Inositol 1-phosphate <=> myo-Inositol. Inositol 1-phosphate + H2O <=> myo-Inositol + Orthophosphate (R01185, EC 3.1.3.25). Catalysed by myo-inositol-1(or 4)-monophosphatase: FZ934_01300, FZ934_13095, FZ934_21165, FZ934_22195.
  myo-Inositol <=> 2,4,6/3,5-Pentahydroxycyclohexanone. myo-Inositol + NAD+ <=> 2,4,6/3,5-Pentahydroxycyclohexanone + NADH + H+ (R01183, EC 1.1.1.18). Catalysed by myo-inositol 2-dehydrogenase / D-chiro-inositol 1-dehydrogenase: iolG (FZ934_08315), FZ934_08360, FZ934_08535, iolG (FZ934_11015), iolG (FZ934_24910), FZ934_25060.
  2,4,6/3,5-Pentahydroxycyclohexanone <=> 3D-3,5/4-Trihydroxycyclohexane-1,2-dione. 2,4,6/3,5-Pentahydroxycyclohexanone <=> 3D-3,5/4-Trihydroxycyclohexane-1,2-dione + H2O (R02782, EC 4.2.1.44). Catalysed by inosose dehydratase: iolE (FZ934_03385), FZ934_12325, iolE (FZ934_25075).
  3D-3,5/4-Trihydroxycyclohexane-1,2-dione <=> 5-Deoxy-D-glucuronate. 3D-3,5/4-Trihydroxycyclohexane-1,2-dione + H2O <=> 5-Deoxy-D-glucuronate (R08603, EC 3.7.1.22). Catalysed by 3D-(3,5/4)-trihydroxycyclohexane-1,2-dione acylhydrolase (decyclizing): iolD (FZ934_03390), FZ934_08485, iolD (FZ934_08505), iolD (FZ934_24905).
  5-Deoxy-D-glucuronate <=> 2-Deoxy-5-keto-D-gluconic acid (R08503, EC 5.3.1.30). Catalysed by 5-deoxy-glucuronate isomerase: iolB (FZ934_03380), iolB (FZ934_08500).
  Menaquinone <=> Menaquinol. Menaquinone + H+ + NADH <=> Menaquinol + NAD+ (R02964, EC 1.6.5.2). Catalysed by NAD(P)H dehydrogenase (quinone): wrbA (FZ934_05320), wrbA (FZ934_23975); NAD(P)H dehydrogenase (quinone): FZ934_08915.
